Lipopolysaccharide biosynthesis in Blautia sp. KLE 1732
Subsystem of . (ModelSEED/MicrobiomeNotebooks), a genome-scale metabolic model of Blautia sp. KLE 1732. It holds 4 reactions and 4 genes.
The model file names no subsystems; reactions are grouped by the subsystem or pathway that their identifiers have in BiGG, VMH, KEGG or MetaCyc, so a group may be only a fragment of its pathway.

reaction | equation | compartment | EC | gene rule | PMID
D-glycero-beta-D-manno-heptose-7-phosphate aldose-ketose-isomerase | Sedoheptulose7-phosphate ⇌ D-Glycero-D-manno-heptose7-phosphate | cytosol | 5.3.1.28 | BOCJFA_10245 | -
(R)-3-Hydroxytetradecanoly-[acyl-carrier-protein]:UDP-N-acetyl-glucosamine 3-O-(3-hydroxytetradecanoyl)transferase | UDP-N-acetylglucosamine + H+ + HMA → UDP-3-O-(beta-hydroxymyristoyl)-N-acetylglucosamine + ACP | cytosol | 2.3.1.129 | BOCJFA_07555 or BOCJFA_12235 | -
D-glycero-alpha-D-manno-heptose 7-phosphate aldose-ketose-isomerase | Sedoheptulose7-phosphate ⇌ (5R)-5-[(1R)-1-hydroxy-2-(phosphonatooxy)ethyl]-alpha-D-lyxopyranose | cytosol | 5.3.1.28 | BOCJFA_10245 | -
ATP:D-glycero-alpha-D-manno-heptose 7-phosphate 1-phosphotransferase | ATP + (5R)-5-[(1R)-1-hydroxy-2-(phosphonatooxy)ethyl]-alpha-D-lyxopyranose ⇌ ADP + H+ + (5R)-5-[(1R)-1-hydroxy-2-(phosphonatooxy)ethyl]-1-O-phosphonato-alpha-D-lyxopyranose | cytosol | 2.7.1.168 | BOCJFA_10255 | -

Genes: BOCJFA_10245, BOCJFA_07555, BOCJFA_12235, BOCJFA_10255